Pyrimidine catabolism in Prevotella pleuritidis JCM 14110
Subsystem of AGORA2 Prevotella pleuritidis JCM 14110, a genome-scale metabolic model of Prevotella pleuritidis JCM 14110, version 2.01. It holds 7 reactions and 6 genes.
Reactions are grouped by the subsystem they have in other AGORA2 strains.

reaction | equation | compartment | EC | gene rule | PMID
DCMPDA: DCMP Deaminase | dCMP + H2O + H+ <-> dUMP + Ammonium | cytoplasm | 3.5.4.12 | JCM14110_RS00235 | -
NTD1: 5-Nucleotidase (dUMP) | dUMP + H2O -> Deoxyuridine + phosphate | cytoplasm | 3.1.3.5, 3.1.3.89 | JCM14110_RS06510 or JCM14110_RS00570 or JCM14110_RS06515 or JCM14110_RS05260 | -
DUTPDP: DUTP Diphosphatase | dUTP + H2O -> dUMP + H+ + Diphosphate | cytoplasm | 3.6.1.-, 3.6.1.23, 3.6.1.9 | JCM14110_RS01960 | -
NTD2: 5-Nucleotidase (UMP) | H2O + UMP -> phosphate + Uridine | cytoplasm | 3.1.3.5 | JCM14110_RS06510 or JCM14110_RS06515 or JCM14110_RS00570 | -
NTD3: 5-Nucleotidase (dCMP) | dCMP + H2O -> Deoxycytidine + phosphate | cytoplasm | 3.1.3.5, 3.1.3.89 | JCM14110_RS00570 or JCM14110_RS06515 or JCM14110_RS06510 | -
NTD4: 5-Nucleotidase (CMP) | CMP + H2O -> Cytidine + phosphate | cytoplasm | 3.1.3.5, 3.1.3.91 | JCM14110_RS06510 or JCM14110_RS00570 or JCM14110_RS06515 | -
NTD5: 5-Nucleotidase (dTMP) | dTMP + H2O -> phosphate + Thymidine | cytoplasm | 3.1.3.35, 3.1.3.5, 3.1.3.89 | JCM14110_RS06515 or JCM14110_RS00570 or JCM14110_RS06510 | -

Genes: JCM14110_RS00235, JCM14110_RS01960, JCM14110_RS06510, JCM14110_RS00570, JCM14110_RS06515, JCM14110_RS05260